Nucleotide salvage pathway in Bacillus cereus VD045
Subsystem of AGORA2 Bacillus cereus VD045, a genome-scale metabolic model of Bacillus cereus VD045, version 2.01. It holds 4 reactions and 7 genes.

reaction | equation | compartment | EC | gene rule | PMID
ADPT: Adenine Phosphoribosyltransferase | Adenine + 5-Phospho-alpha-D-ribose 1-diphosphate -> AMP + Diphosphate | cytosol | 2.4.2.7, 2.4.2.8 | WP_000346215.1 or IIE_RS02750 | -
GUAPRT: Guanine Phosphoribosyltransferase | Guanine + 5-Phospho-alpha-D-ribose 1-diphosphate -> GMP + Diphosphate | cytosol | 2.4.2.22, 2.4.2.7, 2.4.2.8 | IIE_RS24300 or IIE_RS00435 | -
HXPRT: Hypoxanthine Phosphoribosyltransferase (Hypoxanthine) | Hypoxanthine + 5-Phospho-alpha-D-ribose 1-diphosphate -> IMP + Diphosphate | cytosol | 2.4.2.8 | IIE_RS24300 or IIE_RS00435 | -
UPPRT: uracil phosphoribosyltransferase | 5-Phospho-alpha-D-ribose 1-diphosphate + uracil -> Diphosphate + UMP | cytosol | 2.4.2.9 | (WP_000517539.1 or IIE_RS05735 or IIE_RS23110) and IIE_RS05735 | -